# Methane metabolism - Lactobacillus helveticus H9
KEGG pathway lhh00680
Organism: Lactobacillus helveticus H9 (Prokaryotes > Bacteria > Bacilli > Lactobacillus)
Genes are placed on KEGG's reference pathway by orthology. The organism may not use every step.
Class: Metabolism > Energy metabolism

Serine biosynthesis, glycerate-3P => serine (module M00020, partly present):
1. 3-Phospho-D-glycerate => 3-Phosphonooxypyruvate. 3-Phospho-D-glycerate + NAD+ <=> 3-Phosphonooxypyruvate + NADH + H+ (R01513, EC 1.1.1.95). Catalysed by D-3-phosphoglycerate dehydrogenase / 2-oxoglutarate reductase: LBH_1232.
2. 3-Phosphonooxypyruvate => O-Phospho-L-serine. O-Phospho-L-serine + 2-Oxoglutarate <=> 3-Phosphonooxypyruvate + L-Glutamate (R04173, EC 2.6.1.52). Catalysed by phosphoserine aminotransferase: LBH_1233.
3. O-Phospho-L-serine => L-Serine. Reaction R00582. No gene is listed for this step.

Formaldehyde assimilation, ribulose monophosphate pathway (module M00345, partly present):
1. D-Ribulose 5-phosphate + Formaldehyde => D-arabino-Hex-3-ulose 6-phosphate. Reaction R05338. No gene is listed for this step.
2. D-arabino-Hex-3-ulose 6-phosphate => D-Fructose 6-phosphate. Reaction R05339. No gene is listed for this step.
3. D-Fructose 6-phosphate => D-Fructose 1,6-bisphosphate. ATP + D-Fructose 6-phosphate <=> ADP + D-Fructose 1,6-bisphosphate (R00756, EC 2.7.1.11). Catalysed by 6-phosphofructokinase 1: LBH_0858.
4. D-Fructose 1,6-bisphosphate <=> D-Glyceraldehyde 3-phosphate. D-Fructose 1,6-bisphosphate <=> Glycerone phosphate + D-Glyceraldehyde 3-phosphate (R01068, EC 4.1.2.13). Catalysed by fructose-bisphosphate aldolase, class II: LBH_1404.

Further reactions:
- Glycine => L-Serine. 5,10-Methylenetetrahydrofolate + Glycine + H2O <=> Tetrahydrofolate + L-Serine (R00945, EC 2.1.2.1). Catalysed by glycine hydroxymethyltransferase: glyA (LBH_0211).
- 2-Phospho-D-glycerate <=> Phosphoenolpyruvate. 2-Phospho-D-glycerate <=> Phosphoenolpyruvate + H2O (R00658, EC 4.2.1.11). Catalysed by enolase 1/2/3: eno (LBH_0783).
- Phosphoenolpyruvate => Oxaloacetate. Orthophosphate + Oxaloacetate <=> H2O + Phosphoenolpyruvate + CO2 (R00345, EC 4.1.1.31). Catalysed by phosphoenolpyruvate carboxylase: LBH_0964.
- Acetate <=> Acetyl phosphate. ATP + Acetate <=> ADP + Acetyl phosphate (R00315, EC 2.7.2.1). Catalysed by acetate kinase: LBH_0401, LBH_0635.
- Acetyl phosphate <=> Acetyl-CoA. Acetyl-CoA + Orthophosphate <=> CoA + Acetyl phosphate (R00230, EC 2.3.1.8). Catalysed by phosphate acetyltransferase: eutD (LBH_0603).
- L-Serine => 5,10-Methylenetetrahydromethanopterin. L-Serine + 5,6,7,8-Tetrahydromethanopterin <=> 5,10-Methylenetetrahydromethanopterin + Glycine + H2O (R09099, EC 2.1.2.1). Catalysed by glycine hydroxymethyltransferase: glyA.
- 2-Phospho-D-glycerate <=> 3-Phospho-D-glycerate (R01518, EC 5.4.2.11). Catalysed by 2,3-bisphosphoglycerate-dependent phosphoglycerate mutase: gpmA (LBH_0158), LBH_0283.
